SRR9206015.asm1 (Gibbons-Lab/2021_microbiome_course_data): Citric Acid Cycle
Organism: an organism or community that the file does not name
16 reactions and 22 genes.
The model file names no subsystems; reactions are grouped by the subsystem or pathway that their identifiers have in BiGG, VMH, KEGG or MetaCyc, so a group may be only a fragment of its pathway.

1. Oxoglutarate dehydrogenase (dihydrolipoamide S-succinyltransferase), EC 2.3.1.61
   Coenzyme A + S Succinyldihydrolipoamide → Dihydrolipoamide + Succinyl-CoA  (cytosol)
   Genes: k141_382_21

2. Succinyl-CoA synthetase (ADP-forming), EC 6.2.1.5
   ATP + Coenzyme A + Succinate ⇌ ADP + Phosphate + Succinyl-CoA  (cytosol)
   Genes: k141_2411_56 or (k141_2670_20 and k141_2670_21)

3. FRD, EC 1.3.5.1
   Flavin adenine dinucleotide reduced + Fumarate → Flavin adenine dinucleotide oxidized + Succinate  (cytosol)
   Genes: k141_2411_52

4. Fumarate reductase
   Fumarate + Menaquinol 8 → Menaquinone 8 + Succinate  (cytosol)
   Genes: k141_2411_52 or k141_3493_1

5. Fumarate reductase, EC 1.3.99.1
   2-Demethylmenaquinol 8 + Fumarate → 2-Demethylmenaquinone 8 + Succinate  (cytosol)
   Genes: k141_2411_52 or k141_3493_1

6. Fumarase, EC 4.2.1.2
   Fumarate + H2O ⇌ L-Malate  (cytosol)
   Genes: k141_2135_104 or k141_2404_2 or k141_3309_83

7. Malate dehydrogenase, EC 1.1.1.299, 1.1.1.37
   L-Malate + Nicotinamide adenine dinucleotide ⇌ H+ + Nicotinamide adenine dinucleotide - reduced + Oxaloacetate  (cytosol)
   Genes: k141_3590_33

8. Citrate synthase, EC 2.3.3.1, 2.3.3.16, 2.3.3.3
   Acetyl-CoA + H2O + Oxaloacetate → Citrate + Coenzyme A + H+  (cytosol)
   Genes: k141_3540_8

9. Aconitate hydratase, EC 4.2.1.3
   Citrate ⇌ Isocitrate  (cytosol)
   Genes: k141_3540_10 or (k141_282_3 and k141_282_4)

10. Aconitase (half-reaction B, Isocitrate hydro-lyase), EC 4.2.1.3
   Cis-Aconitate + H2O ⇌ Isocitrate  (cytosol)
   Genes: k141_3540_10

11. Isocitrate dehydrogenase (NADP), EC 1.1.1.42
   Isocitrate + Nicotinamide adenine dinucleotide phosphate ⇌ 2-Oxoglutarate + CO2 + Nicotinamide adenine dinucleotide phosphate - reduced  (cytosol)
   Genes: k141_3540_9

12. 2-Oxogluterate dehydrogenase, EC 1.2.1.52, 1.2.4.2, 1.8.1.4, 2.3.1.61
   2-Oxoglutarate + Coenzyme A + Nicotinamide adenine dinucleotide → CO2 + Nicotinamide adenine dinucleotide - reduced + Succinyl-CoA  (cytosol)
   Genes: k141_2411_54 or k141_3309_82 or (k141_2411_54 and k141_382_21)

13. MNXR84838
   2-Oxoglutarate + Coenzyme A + 2 Oxidized ferredoxin → CO2 + 2 Reduced ferredoxin + H+ + Succinyl-CoA  (cytosol)
   Genes: k141_359_7 and k141_359_8

14. 2 oxoglutarate decarboxylase, EC 4.1.1.71
   2-Oxoglutarate + H+ → CO2 + Succinic semialdehyde  (cytosol)
   Genes: k141_2722_24 or k141_282_35

15. Aconitase (half-reaction A, Citrate hydro-lyase), EC 4.2.1.3
   Citrate ⇌ Cis-Aconitate + H2O  (cytosol)
   Genes: k141_3540_10

16. Succinate dehydrogenase, EC 1.3.5.1
   Flavin adenine dinucleotide reduced + Fumarate → Flavin adenine dinucleotide oxidized + Succinate  (cytosol)
   Genes: k141_2411_52 or k141_2557_130